# Cardiolipin Biosynthesis CL(16:1(9Z)/16:0/16:0/22:6(4Z,7Z,10Z,13Z,16Z,19Z)) (SMP0209562)

Organism: Homo sapiens
Category: Metabolite Pathway / Metabolic

## Description
Cardiolipin (CL) is an important component of the inner mitochondrial membrane where it constitutes about 20% of the total lipid composition. It is essential for the optimal function of numerous enzymes that are involved in mitochondrial energy metabolism (Wikipedia). Cardiolipin biosynthesis occurs mainly in the mitochondria, but there also exists an alternative synthesis route for CDP-diacylglycerol that takes place in the endoplasmic reticulum. This second route may supplement this pathway. All membrane-localized enzymes are coloured dark green in the image. First, dihydroxyacetone phosphate (or glycerone phosphate) from glycolysis is used by the cytosolic enzyme glycerol-3-phosphate dehydrogenase [NAD(+)] to synthesize sn-glycerol 3-phosphate. Second, the mitochondrial outer membrane enzyme glycerol-3-phosphate acyltransferase esterifies an acyl-group to the sn-1 position of sn-glycerol 3-phosphate to form 1-acyl-sn-glycerol 3-phosphate (lysophosphatidic acid or LPA). Third, the enzyme 1-acyl-sn-glycerol-3-phosphate acyltransferase converts LPA into phosphatidic acid (PA or 1,2-diacyl-sn-glycerol 3-phosphate) by esterifying an acyl-group to the sn-2 position of the glycerol backbone. PA is then transferred to the inner mitochondrial membrane to continue cardiolipin synthesis. Fourth, magnesium-dependent phosphatidate cytidylyltransferase catalyzes the conversion of PA into CDP-diacylglycerol. Fifth, CDP-diacylglycerol--glycerol-3-phosphate 3-phosphatidyltransferase synthesizes phosphatidylglycerophosphate (PGP). Sixth, phosphatidylglycerophosphatase and protein-tyrosine phosphatase dephosphorylates PGP to form phosphatidylglycerol (PG). Last, cardiolipin synthase catalyzes the synthesis of cardiolipin by transferring a phosphatidyl group from a second CDP-diacylglycerol to PG. It requires a divalent metal cation cofactor.

## Reactions among these elements
1. Cytidine triphosphate + PA(16:1(9Z)/16:0) => Pyrophosphate + CDP-DG(16:1(9Z)/16:0); enzyme: Phosphatidate cytidylyltransferase 2 (CDS2)
2. Dihydroxyacetone phosphate + NADH => Glycerol 3-phosphate + NAD; enzyme: Glycerol-3-phosphate dehydrogenase [NAD(+)], cytoplasmic (GPD1)
3. CDP-DG(16:1(9Z)/16:0) + Glycerol 3-phosphate => PGP(16:1(9Z)/16:0) + Cytidine monophosphate; enzyme: CDP-diacylglycerol--glycerol-3-phosphate 3-phosphatidyltransferase, mitochondrial (PGS1)

## Proteins
Glycerol-3-phosphate dehydrogenase [NAD(+)], cytoplasmic (GPD1, P21695); 1-Acyl-sn-glycerol-3-phosphate acyltransferase epsilon (AGPAT5, Q9NUQ2); Phosphatidate cytidylyltransferase 2 (CDS2, O95674); CDP-diacylglycerol--glycerol-3-phosphate 3-phosphatidyltransferase, mitochondrial (PGS1, Q32NB8); Phosphatidylglycerophosphatase and protein-tyrosine phosphatase 1 (PTPMT1, Q8WUK0); Cardiolipin synthase (CRLS1, Q9UJA2); Glycerol-3-phosphate acyltransferase

## Genes in the diagram
GPAM

## Metabolites
CDP-DG(16:0/22:6(4Z,7Z,10Z,13Z,16Z,19Z)); CDP-DG(16:1(9Z)/16:0); Coenzyme A; Cytidine monophosphate; Cytidine triphosphate; Dihydroxyacetone phosphate; Glycerol 3-phosphate; Hydrogen Ion; LysoPA(16:1(9Z)/0:0); NAD; NADH; PA(16:1(9Z)/16:0); PG(16:0/16:0); PGP(16:1(9Z)/16:0); Phosphate; Pyrophosphate; Water

## References
PMID 16678169, PMID 21173190, PMID 22409430, PMID 18238778, PMID 16460752, PMID 24549054, PMID 7772607, PMID 14702039, PMID 17974005